# Purine metabolism - Mesomycoplasma hyopneumoniae 168
KEGG pathway mhn00230
Organism: Mesomycoplasma hyopneumoniae 168 (Prokaryotes > Bacteria > Mycoplasmatota > Mesomycoplasma)
Genes are placed on KEGG's reference pathway by orthology. The organism may not use every step.
Class: Metabolism > Nucleotide metabolism

## Reactions
Inosine <=> Hypoxanthine. Inosine + Orthophosphate <=> Hypoxanthine + alpha-D-Ribose 1-phosphate (R01863, EC 2.4.2.1). Catalysed by purine-nucleoside phosphorylase: deoD (MHP168_087).
AMP <=> ADP. ATP + AMP <=> 2 ADP (R00127, EC 2.7.4.3). Catalysed by adenylate kinase: adk (MHP168_129).
GMP <=> GDP. ATP + GMP <=> ADP + GDP (R00332, EC 2.7.4.8). Catalysed by guanylate kinase: gmk (MHP168_150).
Guanosine <=> Guanine. Guanosine + Orthophosphate <=> Guanine + alpha-D-Ribose 1-phosphate (R02147, EC 2.4.2.1). Catalysed by purine-nucleoside phosphorylase: deoD.
D-Ribose 5-phosphate => 5-Phospho-alpha-D-ribose 1-diphosphate. ATP + D-Ribose 5-phosphate <=> AMP + 5-Phospho-alpha-D-ribose 1-diphosphate (R01049, EC 2.7.6.1). Catalysed by ribose-phosphate pyrophosphokinase: prsA (MHP168_664).
1-(5'-Phosphoribosyl)-5-amino-4-imidazolecarboxamide <=> 5-Amino-4-imidazolecarboxyamide. 1-(5'-Phosphoribosyl)-5-amino-4-imidazolecarboxamide + Diphosphate <=> 5-Amino-4-imidazolecarboxyamide + 5-Phospho-alpha-D-ribose 1-diphosphate (R04378, EC 2.4.2.7). Catalysed by adenine phosphoribosyltransferase: apt (MHP168_187).
Hypoxanthine => IMP. IMP + Diphosphate <=> Hypoxanthine + 5-Phospho-alpha-D-ribose 1-diphosphate (R01132, EC 2.4.2.8). Catalysed by hypoxanthine phosphoribosyltransferase: hpt (MHP168_283).
Adenine <=> Deoxyadenosine. Deoxyadenosine + Orthophosphate <=> Adenine + 2-Deoxy-D-ribose 1-phosphate (R02557, EC 2.4.2.1). Catalysed by purine-nucleoside phosphorylase: deoD.
dAMP <=> dADP. ATP + dAMP <=> ADP + dADP (R01547, EC 2.7.4.3). Catalysed by adenylate kinase: adk.
Deoxyinosine <=> Hypoxanthine. Deoxyinosine + Orthophosphate <=> Hypoxanthine + 2-Deoxy-D-ribose 1-phosphate (R02748, EC 2.4.2.1). Catalysed by purine-nucleoside phosphorylase: deoD.
AMP <=> Adenine. AMP + Diphosphate <=> Adenine + 5-Phospho-alpha-D-ribose 1-diphosphate (R00190, EC 2.4.2.7). Catalysed by adenine phosphoribosyltransferase: apt.
Adenosine <=> Adenine. Adenosine + Orthophosphate <=> Adenine + alpha-D-Ribose 1-phosphate (R01561, EC 2.4.2.1). Catalysed by purine-nucleoside phosphorylase: deoD.
Xanthine => Xanthosine 5'-phosphate. Xanthosine 5'-phosphate + Diphosphate <=> Xanthine + 5-Phospho-alpha-D-ribose 1-diphosphate (R02142, EC 2.4.2.8). Catalysed by hypoxanthine phosphoribosyltransferase: hpt.
Xanthosine <=> Xanthine. Xanthosine + Orthophosphate <=> Xanthine + alpha-D-Ribose 1-phosphate (R02297, EC 2.4.2.1). Catalysed by purine-nucleoside phosphorylase: deoD.
ADP => dADP. dADP + Thioredoxin disulfide + H2O <=> Thioredoxin + ADP (R02017, EC 1.17.4.1). Catalysed by ribonucleoside-diphosphate reductase alpha chain: nrdE (MHP168_240); ribonucleoside-diphosphate reductase beta chain: nrdF (MHP168_242).
Guanine => GMP. GMP + Diphosphate <=> Guanine + 5-Phospho-alpha-D-ribose 1-diphosphate (R01229, EC 2.4.2.8). Catalysed by hypoxanthine phosphoribosyltransferase: hpt.
GDP => dGDP. dGDP + Thioredoxin disulfide + H2O <=> GDP + Thioredoxin (R02019, EC 1.17.4.1). Catalysed by ribonucleoside-diphosphate reductase alpha chain: nrdE; ribonucleoside-diphosphate reductase beta chain: nrdF.
dGMP <=> dGDP. ATP + dGMP <=> ADP + dGDP (R02090, EC 2.7.4.8). Catalysed by guanylate kinase: gmk.
dZMP => dZDP. dZMP + ATP <=> dZDP + ADP (R12852, EC 2.7.4.8). Catalysed by guanylate kinase: gmk.
Deoxyguanosine <=> Guanine. Deoxyguanosine + Orthophosphate <=> Guanine + 2-Deoxy-D-ribose 1-phosphate (R01969, EC 2.4.2.1). Catalysed by purine-nucleoside phosphorylase: deoD.
alpha-D-Ribose 1-phosphate <=> D-Ribose 5-phosphate (R01057, EC 5.4.2.7). Catalysed by phosphopentomutase: deoB (MHP168_142).
2',3'-Cyclic AMP => 3'-AMP. 2',3'-Cyclic AMP + H2O <=> 3'-AMP (R03537, EC 3.1.4.16). Catalysed by 2',3'-cyclic-nucleotide 2'-phosphodiesterase: MHP168_460.
2',3'-Cyclic GMP => Guanosine 3'-phosphate. 2',3'-Cyclic GMP + H2O <=> Guanosine 3'-phosphate (R05135, EC 3.1.4.16). Catalysed by 2',3'-cyclic-nucleotide 2'-phosphodiesterase: MHP168_460.

## Modules complete in this genome
PRPP biosynthesis, ribose-5P => PRPP (M00005)
